SRR9274874.asm1 (Gibbons-Lab/2021_microbiome_course_data): Exchange and demand reactions
Organism: an organism or community that the file does not name
267 reactions.

Boundary reactions, cytosol, leaves the system: 2-Octaprenyl-6-hydroxyphenol; P-Cresol; 4-Hydroxy-benzyl alcohol; Aminoacetaldehyde; S-Adenosyl-4-methylthio-2-oxobutanoate; Lipoate (protein bound); Siroheme.

Boundary reactions, extracellular space, both ways: (S)-Propane-1,2-diol; 2,5-diketo-D-gluconate; 2-Dehydro-D-gluconate; N 2 methyl 3 5 dinitrophenyl 4 methyl 3 5 dinitroaniline; 2 methyl butanoic acid; 2 methylpropanoic acid; 2-Phosphoglycolate; N N bis 3 5 dinitrotolyl amine; 3 AMP; 3 CMP; Guanosine 3 phosphate; 3 methylbutanoic acid; 3 UMP; 4-Aminobutanal; 4-Amino-5-hydroxymethyl-2-methylpyrimidine; 4-Hydroxyphenylacetate; Trans 4 Hydroxy L proline; 4 Oxopentanoate; 5-Dehydro-D-gluconate; 5'-deoxyribose; 5-Methylthio-D-ribose; L-alanine-D-glutamate; L-alanine-L-glutamate; Alpha L Arabinan; L-Cysteate; 3 hydroxyheptanoic acid; 3 Hydroxy 7 phenylheptanoic acid; 3 Hydroxy 6 phenylhexanoic acid; 3 Hydroxy 8 phenyloctanoic acid; 3 Hydroxy 5 phenylpentanoic acic; 4-aminobenzoate-glutamate; Acetaldehyde; N-Acetyl-D-glucosamine; R Acetoin; Acetamide; Adenine; Ala L asp L; Ala L glu L; Ala-L-Thr-L; D-Alanine; L-Alanine; Ala-Gln; Ala-His; Ala-Leu; L-alanylglycine; Alginate 5 units of D mannuronate completelly acetylated; L-Arabinose; Alpha-L-Arabinan (3 subunits); L-Arginine; L-Asparagine; L-Aspartate; Biotin; Benzoate; Calcium; L-Carnosine; Cellobiose; Cys Gly; Choline; Choline sulfate; Citrate; Chloride; Carboxymycobactin T (R=8 carbon, final carbon is carboxyl group); CO2; Carbon monoxide; Coenzyme A; Co2+; L-Carnitine; Copper; Hydrogen cyanide; L-Cysteine; 2,3-dihydroxybenzoate; DAMP; Decanoate (n-C10:0); DCMP; DGMP; DIMP C10H12N4O7P; Deoxyribose; DTMP; DUMP; 1-deoxy-D-xylulose; Enterochelin; Formaldehyde; Fe2+; Iron (Fe3+); Fe(III)dicitrate; 2-3-dihydroxybenzoylserine trimer-Fe-III; Ferrypyoverdine P putida KT2440 specific; Fe-enterobactin; Folate; D-Fructose; L-Fucose; Fumarate; Sn-Glycero-3-phosphocholine; Glycerophosphoglycerol; Glycerophosphoserine; Beta D-Galactose; D-Galactose; D-Galactarate; D-Galactonate; D Galactarate; Galactomannan(n=4 repeat units mannose, alpha-1,4 man); Galactomannan(n=6 repeat units mannose, alpha-1,4 man); Galactitol; D-Galacturonate; Glycolaldehyde; D-Glucose; Glucomannan (n=4 repeat units, glc beta-1,4 man); Glucomannan (n=6 repeat units, glc beta-1,4 man); D-Gluconate; D-Glucuronate; L-Glutamine; L-Glutamate; Beta-1,3/1,4-glucan (Barley, n=4, Glc beta1->3,4 Glc); Beta-1,3/1,4-glucan (Barley, n=6, Glc beta1->3,4 Glc); Gly asn L; Gly asp L; Gly-Cys; Glycine; Gly-Gln; Gly glu L; Gly-Leu; Gly-Met; Gly-Phe; Gly pro L C7H12N2O3; Gly-Tyr; D-Glyceraldehyde; Glycine betaine; Glycerol 2-phosphate; Glycerol 3-phosphate; Glycerol; Glycolate; Glycine-glycine-glutamine tripeptide; Oxidized glutathione; Reduced glutathione; Guanine; Hydrogen; Hydrogen peroxide; H2O; Hydrogen sulfide; H+; Hydroxylamine; Bicarbonate; L-Histidine; Heptanoate; Hexanoate (n-C6:0); Isobutanol; L-Isoleucine; Indole; Myo-Inositol; Iron bound extracellular staphyloferrin A.

Boundary reactions, extracellular space, both ways: Iron bound extracellular staphyloferrin B; Potassium; D-Lactate; L-Lactate; Lactose; L-Leucine; Lipoate; Laminaribiose; L-Lysine; Lysine-glutamine-glycine tripeptide; L-Lyxose; M-Xylene; D-Malate; L-Malate; Maltose; Maltohexaose; D-Mannose; Mannotetraose; Methanol; Met L ala L C8H16N2O3S; D-Methionine; L-Methionine; 1-O-methyl-Beta-D-glucuronate; L methionine R oxide; L Methionine S oxide; Magnesium; Manganese; Molybdate; Methanesulfonate; Nitrogen; Ammonium; Nitrite; Nitrate; Nitric oxide; O2; Octadecenoate (n-C18:1); Octanoate (n-C8:0); Oxalate; P-methyltoluene; Phenylacetaldehyde; Phenylethyl alcohol; Phenethylamine; L-Phenylalanine; 7 Phenylheptanoic acid; 6 Phenylhexanoic acid; Protoheme; 8 Phenyloctanoic acid; 5 phenylvaleric acid; Phosphate; Pimelate; Propanoyl phosphate; Diphosphate; 1-Propanol; L-Proline; L-Prolinylglycine; O-Phospho-L-serine; Pentanoate; Putrescine; Pyoverdine P putida specific; Alpha-D-Ribose 5-phosphate; Raffinose; D-Ribose; Riboflavin C17H20N4O6; L-Rhamnose; Sulfur; Salicylate; Salmochelin-S4; Salmochelin-S4-Fe-III; D-Sorbitol; Selenate; D-Serine; L-Serine; Serine-glutamine-glycine tripeptide; Siroheme; Selenite; Sulfite; Sulfate; Spermidine; Staphyloferrin A; Staphyloferrin B; Succinate; Sucrose; D-tartrate; Taurine; Thiocyanate; Thiamin; L-Threonine; L-Threonine O-3-phosphate; Thymine; 2 4 6 Trinitrotoluene; Toluene; Trehalose; L-Tryptophan; Thiosulfate; L-Tyrosine; Undecaprenyl diphosphate; Undecaprenyl phosphate; UDPglucose; Uracil; Urate; Urea; L-Valine; Xanthine; Xanthosine 5'-phosphate; Xylotriose; D-Xylose; Xylan (4 backbone units, 1 glcur side chain); Xylan (8 backbone units, 2 glcur side chain); Xylobiose; Zinc.